One subsystem of Stanieria-Cyanosphaera (paromita98/RECONSTRUCTION-OF-GENOME-SCALE-METABOLIC-MODEL), a genome-scale metabolic model of Stanieria cyanosphaera: 19 reactions and 4 genes.

1. Acetyl-CoA:formate C-acetyltransferase, EC 2.3.1.54
   Pyruvate + CoA → Formate + Acetyl-CoA  (cytosol)
   Genes: NC_019748_1_419039_416838
   KEGG R00212; MetaNetX MNXR102514

2. Ethanol:NAD+ oxidoreductase, EC 1.1.1.1
   NAD + Ethanol ⇌ H+ + NADH + Acetaldehyde  (cytosol)
   Genes: NC_019748_1_3754520_3757081 or NC_019748_1_3991164_3990058
   KEGG R00754; MetaNetX MNXR95725

3. Glycerol:NAD+ oxidoreductase, EC 1.1.1.1
   NAD + Glycerol ⇌ H+ + NADH + D-Glyceraldehyde  (cytosol)
   Genes: NC_019748_1_3754520_3757081 or NC_019748_1_3991164_3990058 or NC_019748_1_95174_94347
   KEGG R01036; MetaNetX MNXR95709

4. Retinol:NAD+ oxidoreductase, EC 1.1.1.1
   NAD + Retinol ⇌ H+ + NADH + Retinal  (cytosol)
   Genes: NC_019748_1_3754520_3757081 or NC_019748_1_3991164_3990058
   KEGG R02124; MetaNetX MNXR103439

5. Propane-1,3-diol:NAD+ 1-oxidoreductase, EC 1.1.1.1
   H+ + NADH + Propanal ⇌ NAD + Optal  (cytosol)
   Genes: NC_019748_1_3754520_3757081 or NC_019748_1_3991164_3990058
   KEGG R02377; MetaNetX MNXR95727

6. Phenylethylalcohol:NAD+ oxidoreductase, EC 1.1.1.1
   NAD + 2-phenylethanol ⇌ H+ + NADH + alpha-Tolualdehyde  (cytosol)
   Genes: NC_019748_1_3754520_3757081 or NC_019748_1_3991164_3990058
   KEGG R02611; MetaNetX MNXR95722

7. 4-Hydroxyphenylethanol:NAD+ oxidoreductase, EC 1.1.1.1
   NAD + Tyrosol ⇌ H+ + NADH + 4-Hydroxyphenylacetaldehyde  (cytosol)
   Genes: NC_019748_1_3754520_3757081 or NC_019748_1_3991164_3990058
   KEGG R04304; MetaNetX MNXR108795

8. rxn03282, EC 1.1.1.1
   NAD + 5beta-Cholestane-3alpha,7alpha,26-triol ⇌ H+ + NADH + 3alpha,7alpha-Dihydroxy-5beta-cholestan-26-al  (cytosol)
   Genes: NC_019748_1_3754520_3757081 or NC_019748_1_3991164_3990058
   KEGG R04805; MetaNetX MNXR109129

9. 3,4-Dihydroxyphenylethyleneglycol:NAD+ oxidoreductase, EC 1.1.1.1
   NAD + 3,4-Dihydroxyphenylethyleneglycol ⇌ H+ + NADH + 3,4-Dihydroxymandelaldehyde  (cytosol)
   Genes: NC_019748_1_3754520_3757081 or NC_019748_1_3991164_3990058
   KEGG R04880; MetaNetX MNXR94833

10. 3-Methylbutanol:NAD(P) oxidoreductase, EC 1.1.1.1
   NAD + Isoamyl alcohol ⇌ H+ + NADH + 3-Methylbutanal  (cytosol)
   Genes: NC_019748_1_3754520_3757081 or NC_019748_1_3991164_3990058
   MetaNetX MNXR95720

11. 1-hydroxymethylnaphthalene:NAD+ oxidoreductase, EC 1.1.1.1
   NAD + 1-Naphthalenemethanol ⇌ H+ + NADH + 1-Naphthaldehyde  (cytosol)
   Genes: NC_019748_1_3754520_3757081 or NC_019748_1_3991164_3990058
   KEGG R06917; MetaNetX MNXR110642

12. (2-naphthyl)methanol:NAD+ oxidoreductase, EC 1.1.1.1
   NAD + (2-Naphthyl)methanol ⇌ H+ + NADH + 2-Naphthaldehyde  (cytosol)
   Genes: NC_019748_1_3754520_3757081 or NC_019748_1_3991164_3990058
   KEGG R06927; MetaNetX MNXR110652

13. propanoyl-CoA:formate C-propanoyltransferase, EC 2.3.1.54
   CoA + 2-Oxobutyrate → Formate + Propionyl-CoA  (cytosol)
   Genes: NC_019748_1_419039_416838
   KEGG R06987; MetaNetX MNXR102135

14. Trichloroethanol:NAD+ oxidoreductase, EC 1.1.1.1
   H+ + NADH + Chloral hydrate → H2O + NAD + Trichloroethanol  (cytosol)
   Genes: NC_019748_1_3754520_3757081 or NC_019748_1_3991164_3990058
   KEGG R07105; MetaNetX MNXR110813

15. alcophosphamide:NAD+ oxidoreductase, EC 1.1.1.1
   H+ + NADH + Aldophosphamide ⇌ NAD + Alcophosphamide  (cytosol)
   Genes: NC_019748_1_3754520_3757081 or NC_019748_1_3991164_3990058
   KEGG R08281; MetaNetX MNXR111836

16. 2-phenyl-1,3-propanediol monocarbamate:NAD+ oxidoreductase, EC 1.1.1.1
   NAD + 2-Phenyl-1,3-propanediol monocarbamate ⇌ H+ + NADH + 3-Carbamoyl-2-phenylpropionaldehyde  (cytosol)
   Genes: NC_019748_1_3754520_3757081 or NC_019748_1_3991164_3990058
   KEGG R08306; MetaNetX MNXR111858

17. 4-hydroxy-5-phenyltetrahydro-1,3-oxazin-2-one:NAD+ oxidoreductase, EC 1.1.1.1
   NAD + 4-Hydroxy-5-phenyltetrahydro-1,3-oxazin-2-one ⇌ H+ + NADH + 5-Phenyl-1,3-oxazinane-2,4-dione  (cytosol)
   Genes: NC_019748_1_3754520_3757081 or NC_019748_1_3991164_3990058
   KEGG R08310; MetaNetX MNXR111862

18. trans-3-Chloro-2-propene-1-ol:NAD+ oxidoreductase, EC 1.1.1.1
   NAD + trans-3-Chloro-2-propene-1-ol ⇌ H+ + NADH + 3-Chloroallyl aldehyde  (cytosol)
   Genes: NC_019748_1_3754520_3757081 or NC_019748_1_3991164_3990058
   KEGG R05233; MetaNetX MNXR109409

19. cis-3-Chloro-2-propene-1-ol:NAD+ oxidoreductase, EC 1.1.1.1
   NAD + cis-3-Chloro-2-propene-1-ol ⇌ H+ + NADH + cis-3-Chloroallyl aldehyde  (cytosol)
   Genes: NC_019748_1_3754520_3757081 or NC_019748_1_3991164_3990058
   KEGG R05234; MetaNetX MNXR109410

Genes: NC_019748_1_419039_416838, NC_019748_1_3754520_3757081, NC_019748_1_3991164_3990058, NC_019748_1_95174_94347

Subsystem: pyruvate fermentation to ethanol I